One subsystem of AGORA2 Escherichia coli O157 H7 str 1044, a genome-scale metabolic model of Escherichia coli O157 H7 str 1044, version 2.01: 1127 reactions (part 5 of 6).

- Misonidazole [cytosol] -> Misonidazole [periplasm]. beta-glucuronidase reaction product export Misonidazole, periplasmatic, no gene assigned.
- Misonidazole [extracellular space] <-> Misonidazole [periplasm]. Misonidazole diffusion extracellular to periplasm, no gene assigned.
- Menaquinone 8 [cytosol] <-> Menaquinone 8 [periplasm]. Menaquinone Secretion/ Uptake (Menaquinone 8), periplasmatic, no gene assigned.
- Menaquinone 8 [extracellular space] <-> Menaquinone 8 [periplasm]. Menaquinone 8 diffusion extracellular to periplasm, no gene assigned.
- Mn2+ [extracellular space] <-> Mn2+ [periplasm]. Mn2+ diffusion extracellular to periplasm, no gene assigned.
- H+ [periplasm] + Mn2+ [periplasm] -> H+ [cytosol] + Mn2+ [cytosol]. manganese transport in via proton symport, periplasmatic, no gene assigned.
- D-Mannitol [extracellular space] <-> D-Mannitol [periplasm]. D-Mannitol diffusion extracellular to periplasm, no gene assigned.
- D-Mannitol [periplasm] + Phosphoenolpyruvate [cytosol] -> D-Mannitol 1-phosphate [cytosol] + Pyruvate [cytosol]. mannitol transport via PEP:Pyr PTS, periplasmatic, no gene assigned.
- 3-(n-Morpholino)Propanesulfonic Acid [extracellular space] <-> 3-(n-Morpholino)Propanesulfonic Acid [periplasm]. 3-(n-Morpholino)Propanesulfonic Acid diffusion extracellular to periplasm, no gene assigned.
- ATP [cytosol] + H2O [cytosol] + 3-(n-Morpholino)Propanesulfonic Acid [periplasm] -> ADP [cytosol] + H+ [cytosol] + 3-(n-Morpholino)Propanesulfonic Acid [cytosol] + phosphate [cytosol]. MOPS transport via ABC system, periplasmatic, no gene assigned.
- Menaquinone 7 [cytosol] -> Menaquinone 7 [periplasm]. Menaquinone 7 secretion, periplasmatic, no gene assigned.
- Menaquinone 7 [extracellular space] <-> Menaquinone 7 [periplasm]. Menaquinone 7 diffusion extracellular to periplasm, no gene assigned.
- Morphine 3-Glucuronide [extracellular space] <-> Morphine 3-Glucuronide [periplasm]. Morphine 3-Glucuronide diffusion extracellular to periplasm, no gene assigned.
- H+ [periplasm] + Morphine 3-Glucuronide [periplasm] -> H+ [cytosol] + Morphine 3-Glucuronide [cytosol]. Glucuronate transport in via proton symport Morphine 3-Glucuronide, periplasmatic, no gene assigned.
- Morphine 6-Glucuronide [extracellular space] <-> Morphine 6-Glucuronide [periplasm]. Morphine 6-Glucuronide diffusion extracellular to periplasm, no gene assigned.
- H+ [periplasm] + Morphine 6-Glucuronide [periplasm] -> H+ [cytosol] + Morphine 6-Glucuronide [cytosol]. Glucuronate transport in via proton symport Morphine 6-Glucuronide, periplasmatic, no gene assigned.
- Morphine [cytosol] -> Morphine [periplasm]. beta-glucuronidase reaction product export Morphine, periplasmatic, no gene assigned.
- Morphine [extracellular space] <-> Morphine [periplasm]. Morphine diffusion extracellular to periplasm, no gene assigned.
- methanesulfonate [extracellular space] <-> methanesulfonate [periplasm]. methanesulfonate diffusion extracellular to periplasm, no gene assigned.
- ATP [cytosol] + H2O [cytosol] + methanesulfonate [periplasm] -> ADP [cytosol] + H+ [cytosol] + methanesulfonate [cytosol] + phosphate [cytosol]. methanesulfonate transport via ABC system (periplasm), periplasmatic, no gene assigned.
- 5-Methyltetrahydrofolate [cytosol] -> 5-Methyltetrahydrofolate [periplasm]. Transport of Thf, Extracellular , periplasmatic, no gene assigned.
- Metronidazole Beta-D-Glucuronide [extracellular space] <-> Metronidazole Beta-D-Glucuronide [periplasm]. Metronidazole Beta-D-Glucuronide diffusion extracellular to periplasm, no gene assigned.
- H+ [periplasm] + Metronidazole Beta-D-Glucuronide [periplasm] -> H+ [cytosol] + Metronidazole Beta-D-Glucuronide [cytosol]. Glucuronate transport in via proton symport Metronidazole Beta-D-Glucuronide, periplasmatic, no gene assigned.
- Metronidazole [cytosol] -> Metronidazole [periplasm]. beta-glucuronidase reaction product export Metronidazole, periplasmatic, no gene assigned.
- Metronidazole [extracellular space] <-> Metronidazole [periplasm]. Metronidazole diffusion extracellular to periplasm, no gene assigned.
- Sodium [extracellular space] <-> Sodium [periplasm]. Sodium diffusion extracellular to periplasm, no gene assigned.
- H+ [cytosol] + Nicotinate [cytosol] <-> H+ [periplasm] + Nicotinate [periplasm]. Nicotinic acid transport by proton symport reversible, periplasmatic, no gene assigned.
- Nicotinate [extracellular space] <-> Nicotinate [periplasm]. Nicotinate diffusion extracellular to periplasm, no gene assigned.
- H+ [periplasm] + Sodium [cytosol] <-> H+ [cytosol] + Sodium [periplasm]. Sodium Proton Antiporter (H:Na Is 1:1), periplasmatic, no gene assigned.
- H+ [cytosol] + Nicotinamide [cytosol] <-> H+ [periplasm] + Nicotinamide [periplasm]. Nicotinamide transport by proton symport reversible, periplasmatic, no gene assigned.
- Nicotinamide [extracellular space] <-> Nicotinamide [periplasm]. Nicotinamide diffusion extracellular to periplasm, no gene assigned.
- Nitrosochloramphenicol [extracellular space] <-> Nitrosochloramphenicol [periplasm]. Nitrosochloramphenicol diffusion extracellular to periplasm, no gene assigned.
- Ammonium [periplasm] <-> Ammonium [cytosol]. Transport of Ammonium ion, periplasmatic, no gene assigned.
- Ammonium [extracellular space] <-> Ammonium [periplasm]. Ammonium diffusion extracellular to periplasm, no gene assigned.
- NMN [extracellular space] <-> NMN [periplasm]. NMN diffusion extracellular to periplasm, no gene assigned.
- NMN [periplasm] -> NMN [cytosol]. NMN permease, periplasmatic, no gene assigned.
- Nitrite [extracellular space] <-> Nitrite [periplasm]. Nitrite diffusion extracellular to periplasm, no gene assigned.
- H+ [periplasm] + Nitrite [periplasm] -> H+ [cytosol] + Nitrite [cytosol]. nitrite transport in via proton symport, irreversible, periplasmatic, no gene assigned.
- Nitrate [extracellular space] <-> Nitrate [periplasm]. Nitrate diffusion extracellular to periplasm, no gene assigned.
- ATP [cytosol] + H2O [cytosol] + Nitrate [periplasm] -> ADP [cytosol] + H+ [cytosol] + Nitrate [cytosol] + phosphate [cytosol]. nitrate transport via ABC system, periplasmatic (EC 3.6.3.26), no gene assigned.
- H+ [periplasm] + Nitrate [periplasm] -> H+ [cytosol] + Nitrate [cytosol]. nitrate transport in via proton symport, periplasmatic, no gene assigned.
- Nisoldipine (M5) Glucuronide [extracellular space] <-> Nisoldipine (M5) Glucuronide [periplasm]. Nisoldipine (M5) Glucuronide diffusion extracellular to periplasm, no gene assigned.
- H+ [periplasm] + Nisoldipine (M5) Glucuronide [periplasm] -> H+ [cytosol] + Nisoldipine (M5) Glucuronide [cytosol]. Glucuronate transport in via proton symport Nisoldipine (M5) Glucuronide, periplasmatic, no gene assigned.
- Nisoldipine (M5) [cytosol] -> Nisoldipine (M5) [periplasm]. beta-glucuronidase reaction product export Nisoldipine (M5), periplasmatic, no gene assigned.
- Nisoldipine (M5) [extracellular space] <-> Nisoldipine (M5) [periplasm]. Nisoldipine (M5) diffusion extracellular to periplasm, no gene assigned.
- Norverapamil Glucuronide [extracellular space] <-> Norverapamil Glucuronide [periplasm]. Norverapamil Glucuronide diffusion extracellular to periplasm, no gene assigned.
- H+ [periplasm] + Norverapamil Glucuronide [periplasm] -> H+ [cytosol] + Norverapamil Glucuronide [cytosol]. Glucuronate transport in via proton symport Norverapamil Glucuronide, periplasmatic, no gene assigned.
- Norverapamil [extracellular space] <-> Norverapamil [periplasm]. Norverapamil diffusion extracellular to periplasm, no gene assigned.
- Nitrazepam, Benzalin, Neozepam [extracellular space] <-> Nitrazepam, Benzalin, Neozepam [periplasm]. Nitrazepam, Benzalin, Neozepam diffusion extracellular to periplasm, no gene assigned.
- N-Hydroxylated Phenacetin Glucuronide [extracellular space] <-> N-Hydroxylated Phenacetin Glucuronide [periplasm]. N-Hydroxylated Phenacetin Glucuronide diffusion extracellular to periplasm, no gene assigned.
- N-Hydroxylated Phenacetin Glucuronide [periplasm] + H+ [periplasm] -> N-Hydroxylated Phenacetin Glucuronide [cytosol] + H+ [cytosol]. Glucuronate transport in via proton symport N-Hydroxylated Phenacetin Glucuronide, periplasmatic, no gene assigned.
- N-Hydroxylated Phenacetin [cytosol] -> N-Hydroxylated Phenacetin [periplasm]. beta-glucuronidase reaction product export N-Hydroxylated Phenacetin, periplasmatic, no gene assigned.
- N-Hydroxylated Phenacetin [extracellular space] <-> N-Hydroxylated Phenacetin [periplasm]. N-Hydroxylated Phenacetin diffusion extracellular to periplasm, no gene assigned.
- O2 [periplasm] -> O2 [cytosol]. O2 transport in via diffusion, periplasmatic, no gene assigned.
- O2 [extracellular space] <-> O2 [periplasm]. O2 diffusion extracellular to periplasm, no gene assigned.
- octadecanoate (n-C18:0) [extracellular space] <-> octadecanoate (n-C18:0) [periplasm]. octadecanoate (n-C18:0) diffusion extracellular to periplasm, no gene assigned.
- H+ [periplasm] + octadecanoate (n-C18:0) [periplasm] -> H+ [cytosol] + octadecanoate (n-C18:0) [cytosol]. Octadecanoate transport via proton symport, periplasmatic, no gene assigned.
- O-Desmethylepigalantamine Glucuronide [extracellular space] <-> O-Desmethylepigalantamine Glucuronide [periplasm]. O-Desmethylepigalantamine Glucuronide diffusion extracellular to periplasm, no gene assigned.
- H+ [periplasm] + O-Desmethylepigalantamine Glucuronide [periplasm] -> H+ [cytosol] + O-Desmethylepigalantamine Glucuronide [cytosol]. Glucuronate transport in via proton symport O-Desmethylepigalantamine Glucuronide, periplasmatic, no gene assigned.
- O-Desmethylepigalantamine [cytosol] -> O-Desmethylepigalantamine [periplasm]. beta-glucuronidase reaction product export O-Desmethylepigalantamine, periplasmatic, no gene assigned.
- O-Desmethylepigalantamine [extracellular space] <-> O-Desmethylepigalantamine [periplasm]. O-Desmethylepigalantamine diffusion extracellular to periplasm, no gene assigned.
- O-Desmethylgalantamine Glucuronide [extracellular space] <-> O-Desmethylgalantamine Glucuronide [periplasm]. O-Desmethylgalantamine Glucuronide diffusion extracellular to periplasm, no gene assigned.
- H+ [periplasm] + O-Desmethylgalantamine Glucuronide [periplasm] -> H+ [cytosol] + O-Desmethylgalantamine Glucuronide [cytosol]. Glucuronate transport in via proton symport O-Desmethylgalantamine Glucuronide, periplasmatic, no gene assigned.
- O-Desmethylgalantamine [cytosol] -> O-Desmethylgalantamine [periplasm]. beta-glucuronidase reaction product export O-Desmethylgalantamine, periplasmatic, no gene assigned.
- O-Desmethylgalantamine [extracellular space] <-> O-Desmethylgalantamine [periplasm]. O-Desmethylgalantamine diffusion extracellular to periplasm, no gene assigned.
- Etravarine Monohydroxylated Glucuronide (M7) [extracellular space] <-> Etravarine Monohydroxylated Glucuronide (M7) [periplasm]. Etravarine Monohydroxylated Glucuronide (M7) diffusion extracellular to periplasm, no gene assigned.
- H+ [periplasm] + Etravarine Monohydroxylated Glucuronide (M7) [periplasm] -> H+ [cytosol] + Etravarine Monohydroxylated Glucuronide (M7) [cytosol]. Glucuronate transport in via proton symport Etravarine Monohydroxylated Glucuronide (M7), periplasmatic, no gene assigned.
- Etravarine Monohydroxylated (M1, M2, M3) [cytosol] -> Etravarine Monohydroxylated (M1, M2, M3) [periplasm]. beta-glucuronidase reaction product export Etravarine Monohydroxylated (M1  M2  M3), periplasmatic, no gene assigned.
- Etravarine Monohydroxylated (M1, M2, M3) [extracellular space] <-> Etravarine Monohydroxylated (M1, M2, M3) [periplasm]. Etravarine Monohydroxylated (M1, M2, M3) diffusion extracellular to periplasm, no gene assigned.
- Phenobarbital O-Glucuronide [extracellular space] <-> Phenobarbital O-Glucuronide [periplasm]. Phenobarbital O-Glucuronide diffusion extracellular to periplasm, no gene assigned.
- H+ [periplasm] + Phenobarbital O-Glucuronide [periplasm] -> H+ [cytosol] + Phenobarbital O-Glucuronide [cytosol]. Glucuronate transport in via proton symport Phenobarbital O-Glucuronide, periplasmatic, no gene assigned.
- P-Hydroxyphenobarbital [cytosol] -> P-Hydroxyphenobarbital [periplasm]. beta-glucuronidase reaction product export P-Hydroxyphenobarbital, periplasmatic, no gene assigned.
- P-Hydroxyphenobarbital [extracellular space] <-> P-Hydroxyphenobarbital [periplasm]. P-Hydroxyphenobarbital diffusion extracellular to periplasm, no gene assigned.
- oxalate(2-) [cytosol] -> oxalate(2-) [periplasm]. Oxalate secretion by diffusion, periplasmatic, no gene assigned.
- oxalate(2-) [extracellular space] <-> oxalate(2-) [periplasm]. oxalate(2-) diffusion extracellular to periplasm, no gene assigned.
- phenylacetate [extracellular space] <-> phenylacetate [periplasm]. phenylacetate diffusion extracellular to periplasm, no gene assigned.
- H+ [periplasm] + phenylacetate [periplasm] <-> H+ [cytosol] + phenylacetate [cytosol]. phenylacetate transport in via proton symporter, periplasmatic, no gene assigned.
- Lead [extracellular space] <-> Lead [periplasm]. Lead diffusion extracellular to periplasm, no gene assigned.
- ATP [cytosol] + H2O [cytosol] + Lead [cytosol] -> ADP [cytosol] + H+ [cytosol] + Lead [periplasm] + phosphate [cytosol]. Lead (Pb+2) ABC transporter, periplasmatic, no gene assigned.
- Protoheme [extracellular space] <-> Protoheme [periplasm]. Protoheme diffusion extracellular to periplasm, no gene assigned.
- ATP [cytosol] + H2O [cytosol] + Protoheme [periplasm] -> ADP [cytosol] + H+ [cytosol] + Protoheme [cytosol] + phosphate [cytosol]. Heme transport via ABC system, periplasmatic, no gene assigned.
- L-phenylalanine [extracellular space] <-> L-phenylalanine [periplasm]. L-phenylalanine diffusion extracellular to periplasm, no gene assigned.
- H+ [periplasm] + L-phenylalanine [periplasm] <-> H+ [cytosol] + L-phenylalanine [cytosol]. L-phenylalanine reversible transport via proton symport, periplasmatic, no gene assigned.
- 3-(3-Hydroxyphenyl)Propionate Glucuronide [extracellular space] <-> 3-(3-Hydroxyphenyl)Propionate Glucuronide [periplasm]. 3-(3-Hydroxyphenyl)Propionate Glucuronide diffusion extracellular to periplasm, no gene assigned.
- H+ [periplasm] + 3-(3-Hydroxyphenyl)Propionate Glucuronide [periplasm] -> H+ [cytosol] + 3-(3-Hydroxyphenyl)Propionate Glucuronide [cytosol]. Glucuronate transport in via proton symport 3-(3-Hydroxyphenyl)Propionate Glucuronide, periplasmatic, no gene assigned.
- p-hydroxyphenylpropionic acid [cytosol] -> p-hydroxyphenylpropionic acid [periplasm]. beta-glucuronidase reaction product export 3-(3-hydroxyphenyl)propionate, periplasmatic, no gene assigned.
- p-hydroxyphenylpropionic acid [extracellular space] <-> p-hydroxyphenylpropionic acid [periplasm]. p-hydroxyphenylpropionic acid diffusion extracellular to periplasm, no gene assigned.
- Phenacetin Glucuronide [extracellular space] <-> Phenacetin Glucuronide [periplasm]. Phenacetin Glucuronide diffusion extracellular to periplasm, no gene assigned.
- H+ [periplasm] + Phenacetin Glucuronide [periplasm] -> H+ [cytosol] + Phenacetin Glucuronide [cytosol]. Glucuronate transport in via proton symport Phenacetin Glucuronide, periplasmatic, no gene assigned.
- ATP [cytosol] + H2O [cytosol] + phosphate [periplasm] -> ADP [cytosol] + H+ [cytosol] + 2 phosphate [cytosol]. phosphate transport via ABC system, periplasmatic, no gene assigned.
- H+ [periplasm] + phosphate [periplasm] -> H+ [cytosol] + phosphate [cytosol]. PIt6b irreversible, periplasmatic, no gene assigned.
- 3 Sodium [periplasm] + phosphate [periplasm] -> 3 Sodium [cytosol] + phosphate [cytosol]. PIt7ir, periplasmatic, no gene assigned.
- phosphate [extracellular space] <-> phosphate [periplasm]. hydrogenphosphate diffusion extracellular to periplasm, no gene assigned.
- (R)-Pantothenate [extracellular space] <-> (R)-Pantothenate [periplasm]. (R)-Pantothenate diffusion extracellular to periplasm, no gene assigned.
- Sodium [periplasm] + (R)-Pantothenate [periplasm] -> Sodium [cytosol] + (R)-Pantothenate [cytosol]. Pantothenate sodium symporter, periplasmatic, no gene assigned.
- H+ [cytosol] + Propionate [cytosol] <-> H+ [periplasm] + Propionate [periplasm]. Propionate transport via proton symport reversible, periplasmatic, no gene assigned.
- Propionate [extracellular space] <-> Propionate [periplasm]. propionate diffusion extracellular to periplasm, no gene assigned.
- Diphosphate [cytosol] -> Diphosphate [periplasm]. Diphosphate exporter, periplasmatic, no gene assigned.
- Diphosphate [extracellular space] <-> Diphosphate [periplasm]. Diphosphate diffusion extracellular to periplasm, no gene assigned.
- Phenylpropanoate [extracellular space] <-> Phenylpropanoate [periplasm]. Phenylpropanoate diffusion extracellular to periplasm, no gene assigned.
- H+ [periplasm] + Phenylpropanoate [periplasm] <-> H+ [cytosol] + Phenylpropanoate [cytosol]. 3-phenylpropionate transport via proton symport, reversible, periplasmatic, no gene assigned.
- Probenecid Acyl Beta-D-Glucuronide [extracellular space] <-> Probenecid Acyl Beta-D-Glucuronide [periplasm]. Probenecid Acyl Beta-D-Glucuronide diffusion extracellular to periplasm, no gene assigned.
- H+ [periplasm] + Probenecid Acyl Beta-D-Glucuronide [periplasm] -> H+ [cytosol] + Probenecid Acyl Beta-D-Glucuronide [cytosol]. Glucuronate transport in via proton symport Probenecid Acyl Beta-D-Glucuronide, periplasmatic, no gene assigned.
- Probenecid [cytosol] -> Probenecid [periplasm]. beta-glucuronidase reaction product export Probenecid, periplasmatic, no gene assigned.
- Probenecid [extracellular space] <-> Probenecid [periplasm]. Probenecid diffusion extracellular to periplasm, no gene assigned.
- Prontosil Glucuronide [extracellular space] <-> Prontosil Glucuronide [periplasm]. Prontosil Glucuronide diffusion extracellular to periplasm, no gene assigned.
- H+ [periplasm] + Prontosil Glucuronide [periplasm] -> H+ [cytosol] + Prontosil Glucuronide [cytosol]. Glucuronate transport in via proton symport Prontosil Glucuronide, periplasmatic, no gene assigned.
- Prontosil [cytosol] -> Prontosil [periplasm]. beta-glucuronidase reaction product export Prontosil, periplasmatic, no gene assigned.
- Prontosil [extracellular space] <-> Prontosil [periplasm]. Prontosil diffusion extracellular to periplasm, no gene assigned.
- Propranolol Glucuronide [extracellular space] <-> Propranolol Glucuronide [periplasm]. Propranolol Glucuronide diffusion extracellular to periplasm, no gene assigned.
- H+ [periplasm] + Propranolol Glucuronide [periplasm] -> H+ [cytosol] + Propranolol Glucuronide [cytosol]. Glucuronate transport in via proton symport Propranolol Glucuronide, periplasmatic, no gene assigned.
- Propranolol [cytosol] -> Propranolol [periplasm]. beta-glucuronidase reaction product export Propranolol, periplasmatic, no gene assigned.
- Propranolol [extracellular space] <-> Propranolol [periplasm]. Propranolol diffusion extracellular to periplasm, no gene assigned.
- L-proline [extracellular space] <-> L-proline [periplasm]. L-proline diffusion extracellular to periplasm, no gene assigned.
- L-proline [periplasm] <-> L-proline [cytosol]. Transport of Proline via Pat4, periplasmatic, no gene assigned.
- ATP [cytosol] + H2O [cytosol] + L-proline [periplasm] -> ADP [cytosol] + H+ [cytosol] + phosphate [cytosol] + L-proline [cytosol]. L-proline transport via ABC system, periplasmatic, no gene assigned.
- H+ [periplasm] + L-proline [periplasm] -> H+ [cytosol] + L-proline [cytosol]. L proline transport in via proton symport, periplasmatic, no gene assigned.
- Sodium [periplasm] + L-proline [periplasm] -> Sodium [cytosol] + L-proline [cytosol]. Na+/Proline-L Symporter, periplasmatic, no gene assigned.
- Paroxetine Mii Glucuronide [extracellular space] <-> Paroxetine Mii Glucuronide [periplasm]. Paroxetine Mii Glucuronide diffusion extracellular to periplasm, no gene assigned.
- H+ [periplasm] + Paroxetine Mii Glucuronide [periplasm] -> H+ [cytosol] + Paroxetine Mii Glucuronide [cytosol]. Glucuronate transport in via proton symport Paroxetine Mii Glucuronide, periplasmatic, no gene assigned.
- Paroxetine Mii [cytosol] -> Paroxetine Mii [periplasm]. beta-glucuronidase reaction product export Paroxetine Mii, periplasmatic, no gene assigned.
- Paroxetine Mii [extracellular space] <-> Paroxetine Mii [periplasm]. Paroxetine Mii diffusion extracellular to periplasm, no gene assigned.
- Paroxetine Mi Glucuronide [extracellular space] <-> Paroxetine Mi Glucuronide [periplasm]. Paroxetine Mi Glucuronide diffusion extracellular to periplasm, no gene assigned.
- H+ [periplasm] + Paroxetine Mi Glucuronide [periplasm] -> H+ [cytosol] + Paroxetine Mi Glucuronide [cytosol]. Glucuronate transport in via proton symport Paroxetine Mi Glucuronide, periplasmatic, no gene assigned.
- Paroxetine Mi [cytosol] -> Paroxetine Mi [periplasm]. beta-glucuronidase reaction product export Paroxetine Mi, periplasmatic, no gene assigned.
- Paroxetine Mi [extracellular space] <-> Paroxetine Mi [periplasm]. Paroxetine Mi diffusion extracellular to periplasm, no gene assigned.
- pitavastatin-glucuronide [extracellular space] <-> pitavastatin-glucuronide [periplasm]. pitavastatin-glucuronide diffusion extracellular to periplasm, no gene assigned.
- H+ [periplasm] + pitavastatin-glucuronide [periplasm] -> H+ [cytosol] + pitavastatin-glucuronide [cytosol]. Glucuronate transport in via proton symport pitavastatin-glucuronide, periplasmatic, no gene assigned.
- pitavastatin [cytosol] -> pitavastatin [periplasm]. beta-glucuronidase reaction product export pitavastatin, periplasmatic, no gene assigned.
- pitavastatin [extracellular space] <-> pitavastatin [periplasm]. pitavastatin diffusion extracellular to periplasm, no gene assigned.
- pravastatin glucuronide [extracellular space] <-> pravastatin glucuronide [periplasm]. pravastatin glucuronide diffusion extracellular to periplasm, no gene assigned.
- H+ [periplasm] + pravastatin glucuronide [periplasm] -> H+ [cytosol] + pravastatin glucuronide [cytosol]. Glucuronate transport in via proton symport pravastatin glucuronide, periplasmatic, no gene assigned.
- pravastatin [cytosol] -> pravastatin [periplasm]. beta-glucuronidase reaction product export pravastatin, periplasmatic, no gene assigned.
- pravastatin [extracellular space] <-> pravastatin [periplasm]. pravastatin diffusion extracellular to periplasm, no gene assigned.
- Pyridoxamine [extracellular space] <-> Pyridoxamine [periplasm]. Pyridoxamine diffusion extracellular to periplasm, no gene assigned.
- ATP [cytosol] + H2O [cytosol] + Pyridoxamine [periplasm] -> ADP [cytosol] + H+ [cytosol] + phosphate [cytosol] + Pyridoxamine [cytosol]. Pyridoxamine transport via ECF transporter, periplasmatic, no gene assigned.
- Pyridoxine [extracellular space] <-> Pyridoxine [periplasm]. Pyridoxine diffusion extracellular to periplasm, no gene assigned.
- ATP [cytosol] + H2O [cytosol] + Pyridoxine [periplasm] -> ADP [cytosol] + H+ [cytosol] + phosphate [cytosol] + Pyridoxine [cytosol]. Pyridoxine transport via ECF transporter, periplasmatic, no gene assigned.
- Pyridoxal [extracellular space] <-> Pyridoxal [periplasm]. Pyridoxal diffusion extracellular to periplasm, no gene assigned.
- ATP [cytosol] + H2O [cytosol] + Pyridoxal [periplasm] -> ADP [cytosol] + H+ [cytosol] + phosphate [cytosol] + Pyridoxal [cytosol]. Pyridoxal transport via ECF transporter, periplasmatic, no gene assigned.
- Lactam N-Glucuronide Of R406 [extracellular space] <-> Lactam N-Glucuronide Of R406 [periplasm]. Lactam N-Glucuronide Of R406 diffusion extracellular to periplasm, no gene assigned.
- H+ [periplasm] + Lactam N-Glucuronide Of R406 [periplasm] -> H+ [cytosol] + Lactam N-Glucuronide Of R406 [cytosol]. Glucuronate transport in via proton symport Lactam N-Glucuronide Of R406, periplasmatic, no gene assigned.
- R406 [cytosol] -> R406 [periplasm]. beta-glucuronidase reaction product export R406, periplasmatic, no gene assigned.
- R406 [extracellular space] <-> R406 [periplasm]. R406 diffusion extracellular to periplasm, no gene assigned.
- Glucuronide R529 [extracellular space] <-> Glucuronide R529 [periplasm]. Glucuronide R529 diffusion extracellular to periplasm, no gene assigned.
- H+ [periplasm] + Glucuronide R529 [periplasm] -> H+ [cytosol] + Glucuronide R529 [cytosol]. Glucuronate transport in via proton symport Glucuronide R529, periplasmatic, no gene assigned.
- R529 [cytosol] -> R529 [periplasm]. beta-glucuronidase reaction product export R529, periplasmatic, no gene assigned.
- R529 [extracellular space] <-> R529 [periplasm]. R529 diffusion extracellular to periplasm, no gene assigned.
- R788 (Fostamatinib) [extracellular space] <-> R788 (Fostamatinib) [periplasm]. R788 (Fostamatinib) diffusion extracellular to periplasm, no gene assigned.
- regorafenib-N-ß-glucuronide [extracellular space] <-> regorafenib-N-ß-glucuronide [periplasm]. regorafenib-N-?î?Ö-glucuronide diffusion extracellular to periplasm, no gene assigned.
- H+ [periplasm] + regorafenib-N-ß-glucuronide [periplasm] -> H+ [cytosol] + regorafenib-N-ß-glucuronide [cytosol]. Glucuronate transport in via proton symport regorafenib-glucuronide, periplasmatic, no gene assigned.
- Regorafenib [cytosol] -> Regorafenib [periplasm]. beta-glucuronidase reaction product export regorafenib, periplasmatic, no gene assigned.
- Regorafenib [extracellular space] <-> Regorafenib [periplasm]. Regorafenib diffusion extracellular to periplasm, no gene assigned.
- Repaglinide Acyl-Beta-D-Glucuronide [extracellular space] <-> Repaglinide Acyl-Beta-D-Glucuronide [periplasm]. Repaglinide Acyl-Beta-D-Glucuronide diffusion extracellular to periplasm, no gene assigned.
- H+ [periplasm] + Repaglinide Acyl-Beta-D-Glucuronide [periplasm] -> H+ [cytosol] + Repaglinide Acyl-Beta-D-Glucuronide [cytosol]. Glucuronate transport in via proton symport Repaglinide Acyl-Beta-D-Glucuronide, periplasmatic, no gene assigned.
- Repaglinide [cytosol] -> Repaglinide [periplasm]. beta-glucuronidase reaction product export Repaglinide, periplasmatic, no gene assigned.
- Repaglinide [extracellular space] <-> Repaglinide [periplasm]. Repaglinide diffusion extracellular to periplasm, no gene assigned.
- Riboflavin [extracellular space] <-> Riboflavin [periplasm]. Riboflavin diffusion extracellular to periplasm, no gene assigned.
- H+ [periplasm] + Riboflavin [periplasm] <-> H+ [cytosol] + Riboflavin [cytosol]. riboflavin transport in via proton symport reversible, periplasmatic, no gene assigned.
- D-ribose [extracellular space] <-> D-ribose [periplasm]. D-ribose diffusion extracellular to periplasm, no gene assigned.
- ATP [cytosol] + H2O [cytosol] + D-ribose [periplasm] -> ADP [cytosol] + H+ [cytosol] + phosphate [cytosol] + D-ribose [cytosol]. D-ribose transport via ABC system, periplasmatic (EC 3.6.3.17), no gene assigned.
- ATP [cytosol] + H2O [cytosol] + D-ribose [cytosol] -> ADP [cytosol] + H+ [cytosol] + phosphate [cytosol] + D-ribose [periplasm]. D-ribose transport out via ABC system, periplasmatic, no gene assigned.
- SKF 104557 Carbamyl Glucuronide [extracellular space] <-> SKF 104557 Carbamyl Glucuronide [periplasm]. SKF 104557 Carbamyl Glucuronide diffusion extracellular to periplasm, no gene assigned.
- H+ [periplasm] + SKF 104557 Carbamyl Glucuronide [periplasm] -> H+ [cytosol] + SKF 104557 Carbamyl Glucuronide [cytosol]. Glucuronate transport in via proton symport SKF 104557 Carbamyl Glucuronide, periplasmatic, no gene assigned.
- SKF 104557 (N-Despropyl Ropinirole) [cytosol] -> SKF 104557 (N-Despropyl Ropinirole) [periplasm]. beta-glucuronidase reaction product export SKF 104557  (N-Despropyl Ropinirole), periplasmatic, no gene assigned.
- SKF 104557 (N-Despropyl Ropinirole) [extracellular space] <-> SKF 104557 (N-Despropyl Ropinirole) [periplasm]. SKF 104557  (N-Despropyl Ropinirole) diffusion extracellular to periplasm, no gene assigned.
- SKF 96990 Glucuronide [extracellular space] <-> SKF 96990 Glucuronide [periplasm]. SKF 96990 Glucuronide diffusion extracellular to periplasm, no gene assigned.
- H+ [periplasm] + SKF 96990 Glucuronide [periplasm] -> H+ [cytosol] + SKF 96990 Glucuronide [cytosol]. Glucuronate transport in via proton symport SKF 96990 Glucuronide, periplasmatic, no gene assigned.
- SKF 96990 [cytosol] -> SKF 96990 [periplasm]. beta-glucuronidase reaction product export SKF 96990, periplasmatic, no gene assigned.
- SKF 96990 [extracellular space] <-> SKF 96990 [periplasm]. SKF 96990 diffusion extracellular to periplasm, no gene assigned.
- SKF 89124 Glucuronide [extracellular space] <-> SKF 89124 Glucuronide [periplasm]. SKF 89124 Glucuronide diffusion extracellular to periplasm, no gene assigned.
- H+ [periplasm] + SKF 89124 Glucuronide [periplasm] -> H+ [cytosol] + SKF 89124 Glucuronide [cytosol]. Glucuronate transport in via proton symport SKF 89124 Glucuronide, periplasmatic, no gene assigned.
- Hydroxy Ropinirole [cytosol] -> Hydroxy Ropinirole [periplasm]. beta-glucuronidase reaction product export Hydroxy Ropinirole, periplasmatic, no gene assigned.
- Hydroxy Ropinirole [extracellular space] <-> Hydroxy Ropinirole [periplasm]. Hydroxy Ropinirole diffusion extracellular to periplasm, no gene assigned.
- rosuvastatin-glucuronide [extracellular space] <-> rosuvastatin-glucuronide [periplasm]. rosuvastatin-glucuronide diffusion extracellular to periplasm, no gene assigned.
- H+ [periplasm] + rosuvastatin-glucuronide [periplasm] -> H+ [cytosol] + rosuvastatin-glucuronide [cytosol]. Glucuronate transport in via proton symport rosuvastatin-glucuronide, periplasmatic, no gene assigned.
- rosuvastatin [cytosol] -> rosuvastatin [periplasm]. beta-glucuronidase reaction product export rosuvastatin, periplasmatic, no gene assigned.
- rosuvastatin [extracellular space] <-> rosuvastatin [periplasm]. rosuvastatin diffusion extracellular to periplasm, no gene assigned.
- R-6-Hydroxywarfarin Glucuronate [extracellular space] <-> R-6-Hydroxywarfarin Glucuronate [periplasm]. R-6-Hydroxywarfarin Glucuronate diffusion extracellular to periplasm, no gene assigned.
- R-6-Hydroxywarfarin Glucuronate [periplasm] + H+ [periplasm] -> R-6-Hydroxywarfarin Glucuronate [cytosol] + H+ [cytosol]. Glucuronate transport in via proton symport R-6-Hydroxywarfarin Glucuronate, periplasmatic, no gene assigned.
- R-6-Hydroxywarfarin [cytosol] -> R-6-Hydroxywarfarin [periplasm]. beta-glucuronidase reaction product export R-6-Hydroxywarfarin, periplasmatic, no gene assigned.
- R-6-Hydroxywarfarin [extracellular space] <-> R-6-Hydroxywarfarin [periplasm]. R-6-Hydroxywarfarin diffusion extracellular to periplasm, no gene assigned.
- R-7-Hydroxy Warfarin Glucuronate [extracellular space] <-> R-7-Hydroxy Warfarin Glucuronate [periplasm]. R-7-Hydroxy Warfarin Glucuronate diffusion extracellular to periplasm, no gene assigned.
- R-7-Hydroxy Warfarin Glucuronate [periplasm] + H+ [periplasm] -> R-7-Hydroxy Warfarin Glucuronate [cytosol] + H+ [cytosol]. Glucuronate transport in via proton symport R-7-Hydroxy Warfarin Glucuronate, periplasmatic, no gene assigned.
- R-7-Hydroxywarfarin [cytosol] -> R-7-Hydroxywarfarin [periplasm]. beta-glucuronidase reaction product export R-7-Hydroxywarfarin, periplasmatic, no gene assigned.
- R-7-Hydroxywarfarin [extracellular space] <-> R-7-Hydroxywarfarin [periplasm]. R-7-Hydroxywarfarin diffusion extracellular to periplasm, no gene assigned.
- R-8-Hydroxywarfarin Glucuronate [extracellular space] <-> R-8-Hydroxywarfarin Glucuronate [periplasm]. R-8-Hydroxywarfarin Glucuronate diffusion extracellular to periplasm, no gene assigned.
- R-8-Hydroxywarfarin Glucuronate [periplasm] + H+ [periplasm] -> R-8-Hydroxywarfarin Glucuronate [cytosol] + H+ [cytosol]. Glucuronate transport in via proton symport R-8-Hydroxywarfarin Glucuronate, periplasmatic, no gene assigned.
- R-8-Hydroxywarfarin [cytosol] -> R-8-Hydroxywarfarin [periplasm]. beta-glucuronidase reaction product export R-8-Hydroxywarfarin, periplasmatic, no gene assigned.
- R-8-Hydroxywarfarin [extracellular space] <-> R-8-Hydroxywarfarin [periplasm]. R-8-Hydroxywarfarin diffusion extracellular to periplasm, no gene assigned.
- Salicin [extracellular space] <-> Salicin [periplasm]. Salicin diffusion extracellular to periplasm, no gene assigned.
- Phosphoenolpyruvate [cytosol] + Salicin [periplasm] -> Pyruvate [cytosol] + Salicin 6-phosphate [cytosol]. salicin transport via PEP:Pyr PTS, periplasmatic, no gene assigned.
- D-glucitol [extracellular space] <-> D-glucitol [periplasm]. D-glucitol diffusion extracellular to periplasm, no gene assigned.
- Phosphoenolpyruvate [cytosol] + D-glucitol [periplasm] -> Pyruvate [cytosol] + D-Sorbitol 6-phosphate [cytosol]. D sorbitol transport via PEPPyr PTS, periplasmatic, no gene assigned.
- Sb-611855 (Intermediate Of M3) [cytosol] -> Sb-611855 (Intermediate Of M3) [periplasm]. beta-glucuronidase reaction product export Sb-611855 (Intermediate Of M3), periplasmatic, no gene assigned.
- Sb-611855 (Intermediate Of M3) [extracellular space] <-> Sb-611855 (Intermediate Of M3) [periplasm]. Sb-611855 (Intermediate Of M3) diffusion extracellular to periplasm, no gene assigned.
- Sb_Y (Intermediate Of M4) [cytosol] -> Sb_Y (Intermediate Of M4) [periplasm]. beta-glucuronidase reaction product export Sb_Y (Intermediate Of M4), periplasmatic, no gene assigned.
- Sb_Y (Intermediate Of M4) [extracellular space] <-> Sb_Y (Intermediate Of M4) [periplasm]. Sb_Y (Intermediate Of M4) diffusion extracellular to periplasm, no gene assigned.

Subsystem: Transport, periplasmatic